Paracoccus_MinimalMedia_sMMO (Riemer1818/cattlelyst_models_2021): Selenocompound metabolism
Organism: Paracoccus denitrificans
3 reactions and 4 genes.
The model file names no subsystems; reactions are grouped by the subsystem or pathway that their identifiers have in BiGG, VMH, KEGG or MetaCyc, so a group may be only a fragment of its pathway.

1. ATP selenate adenylyltransferase, EC 2.7.7.4
   ATP + Selenate ⇌ PPi + H+ + Adenylylselenate  (cytosol_0)
   Genes: fig|266.10.peg.32 or fig|266.10.peg.190

2. ATP:selenide, water phosphotransferase, EC 2.7.9.3
   H2O + ATP + Selenide ⇌ Phosphate + AMP + 2 H+ + Selenophosphate  (cytosol_0)
   Genes: fig|266.10.peg.2485

3. selenophosphate L seryl tRNASec selenium transferase, EC 2.9.1.1
   H+ + Selenophosphate + L-Seryl-tRNA(Sec) ⇌ Phosphate + L-Selenocysteinyl-tRNA(Sec)  (cytosol_0)
   Genes: fig|266.10.peg.433

Genes: fig|266.10.peg.32, fig|266.10.peg.190, fig|266.10.peg.433, fig|266.10.peg.2485